Glyoxylate and dicarboxylate metabolism in an organism or community that the file does not name
Subsystem of SRR9205699.asm1 (Gibbons-Lab/2021_microbiome_course_data), a genome-scale metabolic model of an organism or community that the file does not name. It holds 4 reactions and 4 genes.
The model file names no subsystems; reactions are grouped by the subsystem or pathway that their identifiers have in BiGG, VMH, KEGG or MetaCyc, so a group may be only a fragment of its pathway.

1. 2-dehydro-3-deoxy-phosphogluconate aldolase, EC 4.1.3.16, 4.1.3.42
   4 Hydroxy 2 oxoglutarate ⇌ Glyoxylate + Pyruvate  (cytosol)
   Genes: k141_34_101 and k141_34_39

2. Glyoxylate oxidase
   Glyoxylate + H2O + NAD+ → 2 H+ + NADH + Oxalate  (cytosol)
   Genes: k141_42_402

3. Glycolate oxidase, EC 1.1.3.15
   Glycolate + O2 → Glyoxylate + Hydrogen peroxide  (cytosol)

4. (3R)-3-Hydroxybutanoyl-CoA hydro-lyase, EC 4.2.1.55
   (R)-3-Hydroxybutyryl-CoA ⇌ Crotonoyl-CoA + H2O  (cytosol)
   Genes: k141_67_30

Genes: k141_34_101, k141_34_39, k141_42_402, k141_67_30